One subsystem of Gut microbiome atlas model msp_1490, a genome-scale metabolic model of [Roseburia] sp. CAG:309 (metagenomic species pangenome msp_1490): 5 reactions.
The model file names no subsystems; reactions are grouped by the subsystem or pathway that their identifiers have in BiGG, VMH, KEGG or MetaCyc, so a group may be only a fragment of its pathway.

reaction | equation | compartment | EC | gene rule | PMID
1-(5-Phospho-D-ribosyl)-ATP:pyrophosphate phosphoribosyl-transferase | ATP + PRPP -> PPi + Phosphoribosyl-ATP | cytosol | 2.4.2.17 | - | -
L-Histidinol-phosphate phosphohydrolase | H2O + L-histidinol-phosphate -> Phosphate + H+ + L-Histidinol | cytosol | 3.1.3.15 | - | -
5-Amino-2-oxopentanoate:2-oxoglutarate aminotransferase | 2-Oxoglutarate + L-histidinol-phosphate <-> L-Glutamate + imidazole acetol-phosphate | cytosol | 2.6.1.9 | - | -
N-(5'-Phospho-D-ribosylformimino)-5-amino-1- | phosphoribosylformiminoaicar-phosphate <-> phosphoribulosylformimino-AICAR-phosphate | cytosol | 5.3.1.16 | - | -
Imidazole-glycerol-3-phosphate synthase | L-Glutamine + phosphoribulosylformimino-AICAR-phosphate -> L-Glutamate + H+ + D-erythro-imidazol-glycerol-phosphate + AICAR | cytosol | 2.4.2.-, 4.1.3.-, 4.3.2.10 | - | -

Subsystem: Histidine metabolism